Glutamate metabolism in Staphylococcus aureus subsp aureus A017934 97
Subsystem of AGORA2 Staphylococcus aureus subsp aureus A017934 97, a genome-scale metabolic model of Staphylococcus aureus subsp aureus A017934 97, version 2.01. It holds 7 reactions and 8 genes.

1. 1-pyrroline-5-carboxylate dehydrogenase, EC 1.5.1.12
   1-Pyrroline-5-carboxylate + 2 H2O + NAD+ => L-glutamate + H+ + NADH  (cytosol)
   Genes: SHAG_RS15835

2. Glutamine Synthetase, EC 6.3.1.2
   ATP + L-glutamate + Ammonium => ADP + L-glutamine + H+ + phosphate  (cytosol)
   Genes: 585147.3.880_18.peg

3. L-Glutamate:NADP+ oxidoreductase (transaminating), EC 1.4.1.13
   2 L-glutamate + NADP+ <=> 2-Oxoglutarate + L-glutamine + H+ + NADPH  (cytosol)
   Genes: SHAG_RS18680 and SHAG_RS18675

4. D-alanine transaminase, EC 2.6.1.21
   2-Oxoglutarate + D-alanine <=> D-Glutamate + Pyruvate  (cytosol)
   Genes: SHAG_RS11655

5. glutamate racemase, EC 5.1.1.3
   D-Glutamate <=> L-glutamate  (cytosol)
   Genes: 585147.3.633.peg

6. glutamate synthase (NADH2), EC 1.4.1.13
   2-Oxoglutarate + L-glutamine + H+ + NADH => 2 L-glutamate + NAD+  (cytosol)
   Genes: 585147.3.1970_1.peg or 585147.3.1971_2.peg

7. 1-pyrroline-5-carboxylate dehydrogenase, EC 1.5.1.12
   L-Glutamate 5-semialdehyde + H2O + NAD+ => L-glutamate + 2 H+ + NADH  (cytosol)
   Genes: SHAG_RS15835